One subsystem of 2702.191 (emmamglass/bacterialvaginosis_interactions), a genome-scale metabolic model of Gardnerella vaginalis: 12 reactions and 13 genes.
The model file names no subsystems; reactions are grouped by the subsystem or pathway that their identifiers have in BiGG, VMH, KEGG or MetaCyc, so a group may be only a fragment of its pathway.
The model names genes by KEGG entries, such as gvh:HMPREF9231_0227. These are probably homologs, not this organism's own genes.

reaction | equation | compartment | EC | gene rule | PMID
UDP-N-acetylmuramate:NADP+ oxidoreductase | UDP-MurNAc + NADP <-> UDP-N-acetylglucosamine enolpyruvate + NADPH + H+ | cytosol | 1.1.1.158, 1.3.1.98 | gvh:HMPREF9231_0227 | -
UDP-N-acetylmuramate:NADP+ oxidoreductase | UDP-MurNAc + NAD <-> NADH + H+ + UDP-N-acetylglucosamine enolpyruvate | cytosol | 1.1.1.158, 1.3.1.98 | gvh:HMPREF9231_0227 | -
chitobiose N-acetylglucosaminohydrolase | Chitobiose + H2O <-> 2 N-Acetyl-beta-D-glucosamine | cytosol | 3.2.1.52 | air:NCTC12972_01135 or acel:acsn021_26320 or vig:BKP57_05100 or gdj:Gdia_1396 | -
Udp-4-Deoxy-4-Formamido-L-Arabinose:Undecaprenyl-Phosphate 4-Deoxy-4-Formamido-L-Arabinosyltransferase | UDP-L-Ara4FN + H+ + Undecaprenylphosphate <-> Undecaprenyl phosphate alpha-L-Ara4FN + UDP | cytosol | 2.4.2.-, 2.7.8.30 | pmai:CF386_10915 | -
Glucosamine-Phosphate N-Acetyltransferase | Acetyl-CoA + D-Glucosamine phosphate -> CoA + N-Acetyl-D-glucosamine 6-phosphate + H+ | cytosol | 2.3.1.4 | taa:NMY3_00921 | -
N-Acetyl-D-glucosamine 6-phosphate 2-epimerase | N-Acetyl-D-glucosamine 6-phosphate <-> N-Acetylmannosamine 6-phosphate | cytosol | 5.1.3.9 | gvg:HMPREF0421_20175 | -
N-Acetyl-D-glucosamine-6-phosphate amidohydrolase | H2O + N-Acetyl-D-glucosamine 6-phosphate <-> Acetate + D-Glucosamine phosphate | cytosol | 3.5.1.25 | gvh:HMPREF9231_0061 | -
D-Glucosamine-6-Phosphate Aminohydrolase (Ketol Isomerizing) | H2O + D-Glucosamine phosphate <-> NH3 + 6-O-phosphonato-beta-D-fructofuranose | cytosol | 3.5.99.6 | gvh:HMPREF9231_0060 | -
Phosphoglucosamine Mutase | D-Glucosamine phosphate <-> D-Glucosamine1-phosphate | cytosol | 5.4.2.10 | gvg:HMPREF0421_20430 | -
Glucosamine-1-Phosphate N-Acetyltransferase | Acetyl-CoA + D-Glucosamine1-phosphate -> CoA + H+ + N-Acetyl-D-glucosamine1-phosphate | cytosol | 2.3.1.157 | gvh:HMPREF9231_0599 | -
Udp-N-Acetylglucosamine Diphosphorylase | N-Acetyl-D-glucosamine1-phosphate + UTP <-> PPi + UDP-N-acetylglucosamine | cytosol | 2.7.7.23 | gvh:HMPREF9231_0599 | -
Phosphoenolpyruvate:Udp-N-Acetyl-D-Glucosamine 1-Carboxyvinyl-Transferase | UDP-N-acetylglucosamine + Phosphoenolpyruvate -> UDP-N-acetylglucosamine enolpyruvate + Phosphate | cytosol | 2.5.1.7 | gvh:HMPREF9231_1225 | -

Subsystem: Amino sugar and nucleotide sugar metabolism